AGORA 1.03 Enterobacter hormaechei YT3: Citric acid cycle
Organism: Enterobacter hormaechei YT3
26 reactions and 30 genes.

- FADH2 + Ubiquinone-8 ⇌ FAD + Ubiquinol-8 in the cytosol. succinate dehyrdogenase, encoded by ((g.31510.CDS.4019 or g.31510.CDS.704) and (g.31510.CDS.808 or g.31510.CDS.4111)) or g.31510.CDS.4306 or g.31510.CDS.4171.
- 3-Carboxy-1-hydroxypropyl-ThPP + lipoamide ⇌ S-Succinyldihydrolipoamide + Thiamine diphosphate in the cytosol. 3-Carboxy-1-hydroxypropyl-ThPP:lipoamide, encoded by g.31510.CDS.3990.
- 2-Oxoglutarate + H+ + Thiamine diphosphate → 3-Carboxy-1-hydroxypropyl-ThPP + CO2 in the cytosol. 2-oxoglutarate dehydrogenase, encoded by g.31510.CDS.3990.
- Citrate ⇌ Isocitrate in the cytosol. Aconitase (EC 4.2.1.3), encoded by g.31510.CDS.2544 and g.31510.CDS.2544 and unknown gene and g.31510.CDS.813 and unknown gene.
- cis-Aconitate + H2O ⇌ Isocitrate in the cytosol. aconitase (half-reaction B, Isocitrate hydro-lyase) (EC 4.2.1.3), encoded by g.31510.CDS.813 or (g.31510.CDS.2544 and g.31510.CDS.2544).
- Isocitrate + NADP+ → 2-Oxoglutarate + CO2 + NADPH in the cytosol. Isocitrate Dehydrogenase (NADP), no gene assigned.
- Isocitrate → glyoxylate + Succinate in the cytosol. Isocitrate lyase (EC 4.1.3.1), encoded by g.31510.CDS.1111.
- FAD + Succinate ⇌ FADH2 + Fumarate in the cytosol. succinate dehydrogenase (EC 1.3.5.1), encoded by g.31510.CDS.4306 or g.31510.CDS.4171 or ((g.31510.CDS.704 or g.31510.CDS.4019) and unknown gene and (g.31510.CDS.808 or g.31510.CDS.4111)) or g.31510.CDS.411 or g.31510.CDS.1516 or g.31510.CDS.497.
- Fumarate + Menaquinol 8 → Menaquinone 8 + Succinate in the cytosol. fumarate reductase, encoded by (g.31510.CDS.808 or g.31510.CDS.4111) or (g.31510.CDS.497 and g.31510.CDS.4171 and unknown gene and g.31510.CDS.1516 and g.31510.CDS.4306 and g.31510.CDS.411) or ((g.31510.CDS.808 or g.31510.CDS.4111) and (g.31510.CDS.704 or g.31510.CDS.4019)).
- (S)-malate(2-) + Menaquinone 8 → Menaquinol 8 + Oxaloacetate in the cytosol. Malate dehydrogenase (menaquinone 8 as acceptor), encoded by g.31510.CDS.1078.
- Acetyl-CoA + H2O + Oxaloacetate → Citrate + CoA + H+ in the cytosol. citrate synthase (EC 2.3.3.1, 2.3.3.16, 2.3.3.3), no gene assigned.
- Citrate ⇌ cis-Aconitate + H2O in the cytosol. aconitase (half-reaction A, Citrate hydro-lyase) (EC 4.2.1.3), encoded by g.31510.CDS.813 or (g.31510.CDS.2544 and g.31510.CDS.2544).
- Citrate → acetate + Oxaloacetate in the cytosol. Citrate Lyase (EC 4.1.3.6), encoded by (g.31510.CDS.3115 or g.31510.CDS.3804) or g.31510.CDS.3658.
- (S)-malate(2-) + NAD+ ⇌ H+ + NADH + Oxaloacetate in the cytosol. Malate Dehydrogenase (EC 1.1.1.299, 1.1.1.37), encoded by g.31510.CDS.3000 or g.31510.CDS.3000.
- ITP(3-) + Oxaloacetate → CO2 + IDP(3-) + Phosphoenolpyruvate in the cytosol. ITP oxaloacetate carboxy lyase adding ITP phosphoenolpyruvate forming, irreversible, encoded by g.31510.CDS.1339.
- Citrate + CoA + H+ ⇌ Acetyl-CoA + H2O + Oxaloacetate in the cytosol. Oxaloacetate synthase, reversible, encoded by g.31510.CDS.4218 or (g.31510.CDS.3682 or g.31510.CDS.608).
- ATP + Oxaloacetate → ADP + CO2 + Phosphoenolpyruvate in the cytosol. phosphoenolpyruvate carboxykinase (EC 4.1.1.49), encoded by g.31510.CDS.3844.
- Ubiquinone-8 + Succinate → Fumarate + Ubiquinol-8 in the cytosol. succinate dehydrogenase (irreversible), encoded by (g.31510.CDS.808 or g.31510.CDS.4111) or (g.31510.CDS.497 and g.31510.CDS.4171 and unknown gene and g.31510.CDS.4306 and g.31510.CDS.411 and g.31510.CDS.1516) or ((g.31510.CDS.704 or g.31510.CDS.4019) and (g.31510.CDS.4111 or g.31510.CDS.808)).
- 2-Demethylmenaquinol 8 + Fumarate → 2-Demethylmenaquinone 8 + Succinate in the cytosol. fumarate reductase (EC 1.3.99.1), encoded by (g.31510.CDS.808 or g.31510.CDS.4111) or (unknown gene and g.31510.CDS.4171 and g.31510.CDS.497 and g.31510.CDS.411 and g.31510.CDS.4306 and g.31510.CDS.1516) or ((g.31510.CDS.808 or g.31510.CDS.4111) and (g.31510.CDS.4019 or g.31510.CDS.704)).
- ATP + CoA + Succinate ⇌ ADP + phosphate + Succinyl-CoA in the cytosol. succinyl-CoA synthetase (ADP-forming) (EC 6.2.1.5), encoded by g.31510.CDS.4098 and g.31510.CDS.4029.
- dihydrolipoamide + Succinyl-CoA → S-Succinyldihydrolipoamide + CoA in the cytosol. succinyl-CoA:enzyme N6-(dihydrolipoyl)lysine S-succinyltransferase, irreversible, encoded by g.31510.CDS.3972.
- Fumarate + Ubiquinol-8 → Ubiquinone-8 + Succinate in the cytosol. fumarate reductase, no gene assigned.
- Fumarate + H2O ⇌ (S)-malate(2-) in the cytosol. Fumarase (EC 4.2.1.2), encoded by g.31510.CDS.1926 or g.31510.CDS.1732 or g.31510.CDS.2798.
- FAD + (S)-malate(2-) → FADH2 + Oxaloacetate in the cytosol. (S)-Malate:FAD oxidoreductase, irreversible, encoded by g.31510.CDS.1078.
- (S)-malate(2-) + Ubiquinone-8 → Oxaloacetate + Ubiquinol-8 in the cytosol. Malate dehydrogenase (ubiquinone 8 as acceptor), encoded by g.31510.CDS.1078.
- (S)-malate(2-) + NAD+ → CO2 + NADH + pyruvate in the cytosol. malic enzyme (NAD) (EC 1.1.1.38, 1.1.1.39), encoded by g.31510.CDS.2148.